EMBL GEMs Clostridium dakarense FF1: genome-scale metabolic model of Clostridium dakarense FF1
Built automatically with CarveMe from the RefSeq genome (Machado et al. 2018, PMID 30192979).

The model has 1308 reactions, 970 metabolites and 661 genes. Metabolites by compartment: cytosol 662, extracellular space 159, periplasm 149.
The model file names no subsystems; reactions are grouped by the subsystem or pathway that their identifiers have in BiGG, VMH, KEGG or MetaCyc, so a group may be only a fragment of its pathway.

Subsystems (reactions, genes):
- Exchange and demand reactions: 161, 0
- Cell Envelope Biosynthesis: 105, 34
- Nucleotide Salvage Pathway: 94, 53
- Transport, Inner Membrane: 90, 34
- Glycerophospholipid metabolism: 84, 13
- Transport: 82, 104
- Alternate Carbon Metabolism: 78, 68
- Cofactor and Prosthetic Group Biosynthesis: 76, 64
- Transport, Outer Membrane Porin: 63, 2
- Transport, extracellular: 47, 35
- Membrane Lipid Metabolism: 33, 17
- Purine and Pyrimidine Biosynthesis: 22, 22
- Tyrosine, Tryptophan, and Phenylalanine Metabolism: 19, 21
- Inorganic Ion Transport and Metabolism: 19, 15
- Reactions with no subsystem: 17, 14
- Arginine and proline metabolism: 16, 15
- Glycolysis / Gluconeogenesis: 15, 24
- Cysteine Metabolism: 13, 13
- Threonine and Lysine Metabolism: 12, 13
- Murein Recycling: 10, 9
- Pyruvate metabolism: 10, 17
- Folate Metabolism: 10, 8
- Amino acids and related molecules: 9, 6
- Transport, Outer Membrane: 8, 1
- Energy Metabolism: 8, 10
- Glycine and Serine Metabolism: 8, 10
- 4 hydroxyphenylacetate catabolism: 7, 3
- Nucleotides and nucleic acids: 7, 4
- Methionine Metabolism: 7, 6
- Alanine and Aspartate Metabolism: 7, 10
- Pentose phosphate pathway: 7, 8
- Central Metabolism: 6, 10
- Carbohydrates and related molecules: 6, 4
- Starch and sucrose metabolism: 6, 6
- Oxidative Phosphorylation: 6, 9
- Nitrogen metabolism: 6, 4
- NAD Metabolism: 6, 4
- Galactose metabolism: 5, 2
- Lipids: 5, 3
- Histidine metabolism: 5, 7
- Fatty Acid Metabolism: 5, 0
- Glutamate metabolism: 5, 7
- Valine, leucine, and isoleucine metabolism: 5, 3
- Murein Biosynthesis: 5, 6
- Wood Ljungadhl Pathway: 4, 12
- Pyrimidine metabolism: 4, 3
- Sulfur metabolism: 4, 2
- Vitamins and Cofactor Biosynthesis: 3, 3
- Glycerolipid metabolism: 3, 5
- Butanoate metabolism: 3, 4
- Citric Acid Cycle: 3, 6
- Membrane bioenergetics: 3, 2
- Purine metabolism: 3, 2
- Methylglyoxal Metabolism: 3, 6
- Fatty acid synthesis: 3, 2
- Anaplerotic Reactions: 3, 2
- Fatty Acid Degradation: 2, 1
- Nucleotide Metabolism: 2, 2
- Alanine, aspartate and glutamate metabolism: 2, 2
- Aromatic Compound degradation: 2, 0
- Folate biosynthesis: 2, 3
- Riboflavin metabolism: 2, 2
- Glyoxylate Metabolism: 2, 1
- Glyoxylate and dicarboxylate metabolism: 2, 1
- Glycine, serine, alanine, and threonine metabolism: 2, 2
- Biomass and maintenance functions: 2, 3
- Amino Acid Metabolism: 2, 3
- TCA cycle: 2, 2
- Gluconeogenesis: 2, 1
- Benzoate degradation: 1, 1
- Vitamins & Cofactor Biosynthesis: 1, 2
- Nucleotides: 1, 1
- Thiamine metabolism: 1, 1
- IMP Biosynthesis: 1, 1
- 1 2 Propanediol Catabolism: 1, 1
- Coenzymes and prosthetic groups: 1, 1
- Cellulose Metabolism: 1, 0
- Alternate Carbon and Nitrogen source, Amines and Polyamines Metabolism: 1, 1
- Phenylacetyl-CoA pathway: 1, 0
- Fatty acid activation: 1, 0
- Fructose and mannose metabolism: 1, 1
- Methane metabolism: 1, 3
- Phosphate and sulfur: 1, 0
- Glutathione metabolism: 1, 1
- Nitrite metabolism: 1, 2
- Fatty acid elongation: 1, 2
- Nitrate Reduction Pathway: 1, 3
- Tyrosine metabolism: 1, 1
- Phenylalanine metabolism: 1, 0
- Propanoate metabolism: 1, 2
- ATP-driven transport: 1, 0
- Raffinose Metabolism: 1, 2
- Glycogen and sucrose metabolism: 1, 0
- Oxidoreduction of electron transfer metabolites: 1, 0
- SUCC transport: 1, 1
- Cofactor and Prosthetic Group Metabolism: 1, 5
- Tryptophan metabolism: 1, 4

Biomass reaction Biomass reaction: 0.000215957 10-Formyltetrahydrofolate + 0.497466 L-Alanine + 0.000215957 S-Adenosyl-L-methionine + 0.286451 L-Arginine + 0.233442 L-Asparagine + 0.233442 L-Aspartate + 52.4155 ATP + 0.00504062 Calcium + 0.00504062 Chloride + 0.000557809 Coenzyme A + 9.68419e-05 Co2+ + 0.129292 CTP + 0.000686609 Cu2+ + 0.0886878 L-Cysteine + 0.0253397 DATP + 0.0261638 DCTP + 0.0261638 DGTP + 0.0253397 DTTP + 0.000215957 Flavin adenine dinucleotide oxidized + 0.00650293 Fe2+ + 0.00756142 Fe3+ + 0.254849 L-Glutamine + 0.254849 L-Glutamate + 0.59329 Glycine + 0.208303 GTP + 47.0666 H2O + 0.0917461 L-Histidine + 0.281354 L-Isoleucine + 0.189029 Potassium + 0.436303 L-Leucine + 0.332324 L-Lysine + 0.148832 L-Methionine + 0.00840103 Magnesium + 0.000215957 5,10-Methylenetetrahydrofolate + 0.000669178 Mn2+ + 9.68419e-05 Menaquinol 8 + 0.00177318 Nicotinamide adenine dinucleotide + 0.000432883 Nicotinamide adenine dinucleotide phosphate + 0.179414 L-Phenylalanine + 0.214074 L-Proline + 0.000215957 Pyridoxal 5'-phosphate + 0.000215957 Riboflavin + 0.208977 L-Serine + 0.004201 Sulfate + 0.000215957 5,6,7,8-Tetrahydrofolate + 0.000215957 Thiamine diphosphate + 0.245675 L-Threonine + 0.0550478 L-Tryptophan + 0.133541 L-Tyrosine + 0.0968419 Undecaprenyl-diphospho-N-acetylmuramoyl-(N-acetylglucosamine)-L-ala-D-glu-meso-2,6-diaminopimeloyl-D-ala-D-ala + 0.139553 UTP + 0.409798 L-Valine + 0.000330231 Zinc => 52.2462 ADP + 52.2462 H+ + 52.242 Phosphate + 0.749462 Diphosphate